Gut microbiome atlas model msp_1365: Nitrogen metabolism
Organism: Megasphaera sp. UBA1696 (metagenomic species pangenome msp_1365)
8 reactions.
The model file names no subsystems; reactions are grouped by the subsystem or pathway that their identifiers have in BiGG, VMH, KEGG or MetaCyc, so a group may be only a fragment of its pathway.

reaction | equation | compartment | EC | gene rule | PMID
Carbonic acid hydro-lyase | H+ + H2CO3 <=> H2O + CO2 | cytosol | 4.2.1.1 | - | -
Ammonia:(acceptor) oxidoreductase | NADH + 2 H+ + Hydroxylamine => H2O + NAD + NH3 | cytosol | 1.7.1.10, 1.7.99.1 | - | -
Nitrile aminohydrolase | 2 H2O + R-CN <=> NH3 + Carboxylic acid | cytosol | 3.5.5.1, 3.5.5.2, 3.5.5.5, 3.5.5.7 | - | -
ATP:carbamate phosphotransferase | ADP + Carbamoylphosphate => ATP + H+ + Carbamate | cytosol | 2.7.2.2 | - | -
Nitrite:ferredoxin oxidoreductase | 2 H+ + Nitrate + 2 Reducedferredoxin => H2O + Nitrite + 2 Oxidizedferredoxin | cytosol | 1.7.7.2 | - | -
Ammonia:ferredoxin oxidoreductase | 8 H+ + Nitrite + 6 Reducedferredoxin => 2 H2O + NH3 + 6 Oxidizedferredoxin | cytosol | 1.7.7.1 | - | -
reduced ferredoxin:dinitrogen oxidoreductase (ATP-hydrolysing) | 16 H2O + 16 ATP + N2 + 8 Reducedferredoxin <=> 16 ADP + 16 Phosphate + 2 NH3 + 6 H+ + 8 Oxidizedferredoxin + H2 | cytosol | 1.18.6.1 | - | -
ethylnitronate:oxygen 2-oxidoreductase (nitrite-forming) | O2 + FMNH2 + Ethylnitronate => H2O + FMN + Acetaldehyde + Nitrite | cytosol | 1.13.12.16 | - | -